One subsystem of AGORA2 Escherichia coli KTE83, a genome-scale metabolic model of Escherichia coli KTE83, version 2.01: 8 reactions and 20 genes.

1. Aminobutyraldehyde Dehydrogenase, EC 1.2.1.-, 1.2.1.19, 1.2.1.3
   4-Aminobutanal + H2O + NAD+ => 4-Aminobutanoate + 2 H+ + NADH  (cytosol)
   Genes: (WP_001065562.1 or WP_001309845.1 or WP_001075682.1 or WP_000153502.1 or WP_000115926.1) or A1W1_RS13725 or (WP_000799946.1 or WP_001289182.1 or A1W1_RS02920) or A1W1_RS13850

2. 4-Aminobutyraldehyde:nad[c]+ oxidoreductase, EC 1.2.1.3
   4-Aminobutanal + H2O + NADP+ <=> 4-Aminobutanoate + 2 H+ + NADPH  (cytosol)
   Genes: WP_000153502.1 or WP_000115926.1 or WP_001065562.1 or WP_001075682.1 or WP_001309845.1

3. Aspartate 1-Decarboxylase, EC 4.1.1.11, 4.1.1.15
   L-aspartate + H+ => beta-alanine + CO2  (cytosol)
   Genes: 1182689.3.5215.peg

4. beta-Alanyl-N(pai)-methyl-L-histidine hydrolase
   Anserine + H2O <=> 3-Methylhistidine + beta-alanine  (cytosol)
   Genes: WP_000444561.1

5. N-(D-1-carboxyethyl)-beta-alanine:NAD+ oxidoreductase(beta-alanine-forming)
   beta-Alanopine + H2O + NAD+ <=> beta-alanine + H+ + NADH + Pyruvate  (cytosol)
   Genes: WP_000624375.1 or A1W1_RS0125355 or A1W1_RS0125000

6. N-Acetyl-beta-alanine amidohydrolase
   H2O + N-Acetyl-beta-alanine <=> Acetate + beta-alanine  (cytosol)
   Genes: WP_001309781.1 or A1W1_RS18255 or WP_000271154.1

7. beta-Alanyl-CoA cmmonia-lyase
   beta-Alanyl-CoA <=> H+ + Ammonium + acryloyl-CoA(4-)  (cytosol)
   Genes: A1W1_RS00040 or WP_001230087.1

8. Beta-Aminopropion Aldehyde:NAD+ Oxidoreductase
   beta-Aminopropion aldehyde + H2O + NAD+ => beta-alanine + 2 H+ + NADH  (cytosol)
   Genes: (WP_001065562.1 or WP_001309845.1 or WP_001075682.1 or WP_000153502.1 or WP_000115926.1) or A1W1_RS13850

Genes: WP_001065562.1, WP_001309845.1, WP_001075682.1, WP_000153502.1, WP_000115926.1, A1W1_RS13725, WP_000799946.1, WP_001289182.1, A1W1_RS02920, A1W1_RS13850, 1182689.3.5215.peg, A1W1_RS00040, WP_001230087.1, WP_000444561.1, WP_000624375.1, A1W1_RS0125355, A1W1_RS0125000, WP_001309781.1, A1W1_RS18255, WP_000271154.1

Subsystem: Beta-alanine metabolism